Pathway: Biosynthesis of cofactors - Martes martes (European pine marten)
KEGG pathway mmaq01240
Organism: Martes martes (European pine marten)
Genes are placed on KEGG's reference pathway by orthology. The organism may not use every step.
Only part of this genome's gene assignments is listed here.
Class: Pathway map

[Ascorbate biosynthesis, animals, glucose-1P => ascorbate (module M00129, partly present)]
1) D-Glucose 1-phosphate => UDP-glucose. Reaction R00289.
2) UDP-glucose => UDP-glucuronate. UDP-glucose + H2O + 2 NAD+ <=> UDP-glucuronate + 2 NADH + 2 H+ (R00286, EC 1.1.1.22). Catalysed by UDPglucose 6-dehydrogenase: UGDH (308338557).
3) UDP-glucuronate => beta-D-Glucuronoside. Reaction R01383.
4) beta-D-Glucuronoside => D-Glucuronate. Reaction R01478.
5) D-Glucuronate => L-Gulonate. L-Gulonate + NADP+ <=> D-Glucuronate + NADPH + H+ (R01481, EC 1.1.1.2). Catalysed by alcohol dehydrogenase (NADP+): AKR1A1 (308341054).
6) L-Gulonate => L-Gulono-1,4-lactone. L-Gulono-1,4-lactone + H2O <=> L-Gulonate (R02933, EC 3.1.1.17). Catalysed by gluconolactonase: RGN (308336910).
7) L-Gulono-1,4-lactone => Ascorbate. L-Gulono-1,4-lactone + Oxygen <=> L-xylo-Hexulonolactone + Hydrogen peroxide (R03184, EC 1.1.3.8). Catalysed by L-gulonolactone oxidase: LOC308338514 (308338514). Then: Ascorbate <=> L-xylo-Hexulonolactone (R00647). Non-enzymatic. Alternatively: L-Gulono-1,4-lactone + Oxygen <=> Ascorbate + Hydrogen peroxide (R10053, EC 1.1.3.8). Catalysed by L-gulonolactone oxidase: LOC308338514.

[Further reactions]
- L-Glutamate => L-Glutamyl-tRNA(Glu). tRNA(Glu) + L-Glutamate + ATP <=> L-Glutamyl-tRNA(Glu) + Diphosphate + AMP (R05578, EC 6.1.1.17). Catalysed by glutamyl-tRNA synthetase: EARS2 (308359811); bifunctional glutamyl/prolyl-tRNA synthetase: EPRS1 (308355655).
- Porphobilinogen => Hydroxymethylbilane. 4 Porphobilinogen + H2O <=> Hydroxymethylbilane + 4 Ammonia (R00084, EC 2.5.1.61). Catalysed by hydroxymethylbilane synthase: HMBS (308350604).
- Hydroxymethylbilane => Uroporphyrinogen III. Hydroxymethylbilane <=> Uroporphyrinogen III + H2O (R03165, EC 4.2.1.75). Catalysed by uroporphyrinogen-III synthase: UROS (308354958).
- Uroporphyrinogen III => Coproporphyrinogen III. Uroporphyrinogen III <=> Coproporphyrinogen III + 4 CO2 (R03197, EC 4.1.1.37). Catalysed by uroporphyrinogen decarboxylase: UROD (308341333).
- Malonyl-[acp] methyl ester => 3-Ketoglutaryl-[acp] methyl ester. Malonyl-[acp] methyl ester + Malonyl-[acyl-carrier protein] <=> 3-Ketoglutaryl-[acp] methyl ester + CO2 + Acyl-carrier protein (R10115, EC 2.3.1.179). Catalysed by 3-oxoacyl-[acyl-carrier-protein] synthase II: OXSM (308356182).
- Glutaryl-[acp] methyl ester => 3-Ketopimeloyl-[acp] methyl ester. Glutaryl-[acp] methyl ester + Malonyl-[acyl-carrier protein] <=> 3-Ketopimeloyl-[acp] methyl ester + CO2 + Acyl-carrier protein (R10119, EC 2.3.1.179). Catalysed by 3-oxoacyl-[acyl-carrier-protein] synthase II: OXSM.
- Riboflavin => FMN. ATP + Riboflavin <=> ADP + FMN (R00549, EC 2.7.1.26). Catalysed by riboflavin kinase: RFK (308352901).
- FMN => FAD. ATP + FMN <=> Diphosphate + FAD (R00161, EC 2.7.7.2). Catalysed by FAD synthetase: FLAD1 (308356131).
- Cob(II)yrinate a,c diamide => Adenosyl cobyrinate a,c diamide. 2 ATP + 2 Cob(II)yrinate a,c diamide + [Reduced NADPH---hemoprotein reductase] <=> 2 Triphosphate + 2 Adenosyl cobyrinate a,c diamide + [Oxidized NADPH---hemoprotein reductase] (R12184, EC 2.5.1.17). Catalysed by cob(I)alamin adenosyltransferase: MMAB (308354388).
- L-Tryptophan => L-Formylkynurenine. L-Tryptophan + Oxygen <=> L-Formylkynurenine (R00678, EC 1.13.11.52). Catalysed by indoleamine 2,3-dioxygenase: IDO2 (308338687).
- Nicotinate D-ribonucleotide => Deamino-NAD+. ATP + Nicotinate D-ribonucleotide <=> Diphosphate + Deamino-NAD+ (R03005, EC 2.7.7.1, 2.7.7.18). Catalysed by nicotinamide mononucleotide adenylyltransferase: NMNAT3 (308342080), NMNAT1 (308342362), NMNAT2 (308356201).
- Deamino-NAD+ => NAD+. ATP + Deamino-NAD+ + L-Glutamine + H2O <=> AMP + Diphosphate + NAD+ + L-Glutamate (R00257, EC 6.3.5.1). Catalysed by NAD+ synthase (glutamine-hydrolysing): NADSYN1 (308351747).
- 3-Methoxy-4-hydroxy-5-polyprenylbenzoate => 2-Polyprenyl-6-methoxyphenol. 3-Methoxy-4-hydroxy-5-polyprenylbenzoate <=> 2-Polyprenyl-6-methoxyphenol + CO2 (R08772, EC 4.1.1.130). Catalysed by 4-hydroxy-3-methoxy-5-polyprenylbenzoate decarboxylase: COQ4 (308353588).
- 2-Polyprenyl-3-methyl-6-methoxy-1,4-benzoquinone => 2-Polyprenyl-3-methyl-5-hydroxy-6-methoxy-1,4-benzoquinone. 2-Polyprenyl-3-methyl-6-methoxy-1,4-benzoquinone + NADH + Oxygen <=> 2-Polyprenyl-3-methyl-5-hydroxy-6-methoxy-1,4-benzoquinone + NAD+ + H2O (R13408, EC 1.14.13.253). Catalysed by 3-demethoxyubiquinone 3-hydroxylase (NADH): COQ7 (308359493).
- Dihydrofolate <=> Tetrahydrofolate. Tetrahydrofolate + NAD+ <=> Dihydrofolate + NADH + H+ (R00936, EC 1.5.1.3). Catalysed by dihydrofolate reductase: DHFR (308343605).
- Dihydrofolate <=> Tetrahydrofolate. Tetrahydrofolate + NADP+ <=> Dihydrofolate + NADPH + H+ (R00939, EC 1.5.1.3). Catalysed by dihydrofolate reductase: DHFR.
- (R)-4'-Phosphopantothenoyl-L-cysteine => Pantetheine 4'-phosphate. (R)-4'-Phosphopantothenoyl-L-cysteine <=> Pantetheine 4'-phosphate + CO2 (R03269, EC 4.1.1.36). Catalysed by phosphopantothenoylcysteine decarboxylase: PPCDC (308345489).
- L-Glutamine => Carbamoyl phosphate. 2 ATP + L-Glutamine + HCO3- + H2O <=> 2 ADP + Orthophosphate + L-Glutamate + Carbamoyl phosphate (R00575, EC 6.3.5.5). Catalysed by carbamoyl-phosphate synthase / aspartate carbamoyltransferase / dihydroorotase: CAD (308348691).
- Carbamoyl phosphate => N-Carbamoyl-L-aspartate. Carbamoyl phosphate + L-Aspartate <=> Orthophosphate + N-Carbamoyl-L-aspartate (R01397, EC 2.1.3.2). Catalysed by carbamoyl-phosphate synthase / aspartate carbamoyltransferase / dihydroorotase: CAD.
- N-Carbamoyl-L-aspartate => (S)-Dihydroorotate. (S)-Dihydroorotate + H2O <=> N-Carbamoyl-L-aspartate (R01993, EC 3.5.2.3). Catalysed by carbamoyl-phosphate synthase / aspartate carbamoyltransferase / dihydroorotase: CAD.
- Precursor Z => Molybdopterin. Precursor Z + 2 Thiocarboxy-[sulfur-carrier protein] <=> Molybdopterin + 2 Sulfur-carrier protein (R09395, EC 2.8.1.12). Catalysed by molybdopterin synthase catalytic subunit: MOCS2 (308342955).
- IMP => N6-(1,2-Dicarboxyethyl)-AMP. GTP + IMP + L-Aspartate <=> GDP + Orthophosphate + N6-(1,2-Dicarboxyethyl)-AMP (R01135, EC 6.3.4.4). Catalysed by adenylosuccinate synthase: ADSS1 (308345790), ADSS2 (308355694).
- UMP <=> UDP. ATP + UMP <=> ADP + UDP (R00158, EC 2.7.4.14). Catalysed by UMP-CMP kinase: CMPK1 (308341212).
- L-Glutamate => gamma-L-Glutamyl-L-cysteine. ATP + L-Glutamate + L-Cysteine <=> ADP + Orthophosphate + gamma-L-Glutamyl-L-cysteine (R00894, EC 6.3.2.2). Catalysed by glutamate---cysteine ligase catalytic subunit: GCLC (308344020).
- Heme => Heme O. Heme + H2O + trans,trans-Farnesyl diphosphate <=> Heme O + Diphosphate (R07411, EC 2.5.1.141). Catalysed by heme o synthase: COX10 (308357787).
- 6-Pyruvoyltetrahydropterin => Tetrahydrobiopterin. Tetrahydrobiopterin + 2 NADP+ <=> 6-Pyruvoyltetrahydropterin + 2 NADPH + 2 H+ (R08208, EC 1.1.1.153). Catalysed by sepiapterin reductase: SPR (308348858).
- Dihydrofolate <=> Folate. Dihydrofolate + NAD+ <=> Folate + NADH + H+ (R02235, EC 1.5.1.3). Catalysed by dihydrofolate reductase: DHFR.
- Folate => Tetrahydrofolate. Tetrahydrofolate + 2 NAD+ <=> Folate + 2 NADH + 2 H+ (R00937, EC 1.5.1.3). Catalysed by dihydrofolate reductase: DHFR.
- Folate => Tetrahydrofolate. Tetrahydrofolate + 2 NADP+ <=> Folate + 2 NADPH + 2 H+ (R00940, EC 1.5.1.3). Catalysed by dihydrofolate reductase: DHFR.
- Dihydrofolate <=> Folate. Dihydrofolate + NADP+ <=> Folate + NADPH + H+ (R02236, EC 1.5.1.3). Catalysed by dihydrofolate reductase: DHFR.
- Enzyme N6-(dihydrolipoyl)lysine <=> Enzyme N6-(lipoyl)lysine. Enzyme N6-(dihydrolipoyl)lysine + NAD+ <=> Enzyme N6-(lipoyl)lysine + NADH + H+ (R07618, EC 1.8.1.4). Catalysed by dihydrolipoyl dehydrogenase: DLD (308352425).
- beta-Carotene => Retinal. beta-Carotene + Oxygen <=> 2 Retinal (R00032, EC 1.13.11.63). Catalysed by beta-carotene 15,15'-dioxygenase: BCO1 (308358140).
- L-Methionine => S-Adenosyl-L-methionine. Orthophosphate + Diphosphate + S-Adenosyl-L-methionine <=> ATP + L-Methionine + H2O (R00177, EC 2.5.1.6). Catalysed by S-adenosylmethionine synthetase: MAT2B (308343053), MAT2A (308349743), MAT1A (308354805).
- Cob(I)alamin => Cobamide coenzyme. ATP + Cob(I)alamin <=> Triphosphate + Cobamide coenzyme (R01492, EC 2.5.1.17). Catalysed by cob(I)alamin adenosyltransferase: MMAB.
- 7,8-Dihydrobiopterin => Tetrahydrobiopterin. Tetrahydrobiopterin + NADP+ <=> 7,8-Dihydrobiopterin + NADPH + H+ (R11765, EC 1.5.1.3). Catalysed by dihydrofolate reductase: DHFR.
- THF-polyglutamate => Tetrahydrofolate. THF-polyglutamate + (n-1) H2O <=> Tetrahydrofolate + (n-1) L-Glutamate (R04242, EC 3.4.19.9). Catalysed by gamma-glutamyl hydrolase: GGH (308342504).

[Modules complete in this genome]
- Ubiquinone biosynthesis, eukaryotes, 4-hydroxybenzoate + polyprenyl-PP => ubiquinone (M00128)
- Adenine ribonucleotide biosynthesis, IMP => ADP,ATP (M00049)
- Heme biosynthesis, animals and fungi, glycine => heme (M00868)
- NAD biosynthesis, tryptophan => quinolinate => NAD (M00912)
